One subsystem of SRR9206304.asm1 (Gibbons-Lab/2021_microbiome_course_data), a genome-scale metabolic model of an organism or community that the file does not name: 18 reactions and 13 genes.
The model file names no subsystems; reactions are grouped by the subsystem or pathway that their identifiers have in BiGG, VMH, KEGG or MetaCyc, so a group may be only a fragment of its pathway.

1. Tetrahydrodipicolinate acetyltransferase, EC 2.3.1.-, 2.3.1.89
   Acetyl-CoA + H2O + 2,3,4,5-Tetrahydrodipicolinate ⇌ N Acetyl L 2 amino 6 oxopimelate + CoA  (cytosol)
   Genes: k141_184_86

2. Acetyl L L diaminopimelate aminotransferase
   N Acetyl L 2 amino 6 oxopimelate + L-Glutamate → N6 Acetyl LL 2 6 diaminopimelate + 2-Oxoglutarate  (cytosol)
   Genes: k141_218_15

3. N6 acetyl LL 2 6 diaminoheptanedioate amidohydrolase
   N6 Acetyl LL 2 6 diaminopimelate + H2O ⇌ LL-2,6-Diaminoheptanedioate + Acetate  (cytosol)

4. Histidinol phosphate transaminase, EC 2.6.1.9
   L-Glutamate + 3-(Imidazol-4-yl)-2-oxopropyl phosphate ⇌ 2-Oxoglutarate + L-Histidinol phosphate  (cytosol)
   Genes: k141_42_28

5. Dihydroxy acid dehydratase  2 3 dihydroxy 3 methylpentanoate
   (R)-2,3-Dihydroxy-3-methylpentanoate → R 2 Oxo 3 methylpentanoate + H2O  (cytosol)
   Genes: k141_131_36

6. Isoleucine dehydrogenase, EC 1.4.1.20, 1.4.1.9
   H2O + L-Isoleucine + NAD+ ⇌ R 2 Oxo 3 methylpentanoate + H+ + NADH + Ammonium  (cytosol)

7. Imidazole glycerol 3 phosphate synthase, EC 2.4.2.-, 4.1.3.-
   L-Glutamine + 5-[(5-phospho-1-deoxyribulos-1-ylamino)methylideneamino]-1-(5-phosphoribosyl)imidazole-4-carboxamide → 5-Amino-1-(5-Phospho-D-ribosyl)imidazole-4-carboxamide + D-erythro-1-(Imidazol-4-yl)glycerol 3-phosphate + L-Glutamate + H+  (cytosol)
   Genes: k141_258_30 or (k141_258_30 and k141_258_32)

8. Imidazoleglycerol phosphate dehydratase, EC 4.2.1.19
   D-erythro-1-(Imidazol-4-yl)glycerol 3-phosphate → H2O + 3-(Imidazol-4-yl)-2-oxopropyl phosphate  (cytosol)
   Genes: k141_42_29

9. Imidazolonepropionase, EC 3.5.2.7
   4-Imidazolone-5-propanoate + H2O → N-Formimidoyl-L-glutamate  (cytosol)
   Genes: k141_93_65

10. L methionine S oxide reductase  trdrd, EC 1.8.4.13, 1.8.4.14
   L Methionine S oxide + Reduced thioredoxin → H2O + L-Methionine + Oxidized thioredoxin  (cytosol)
   Genes: k141_57_29

11. L methionine R oxide  H2O2
   Hydrogen peroxide + L-Methionine → H2O + L methionine R oxide  (cytosol)
   Genes: k141_57_29

12. L methionine R oxide reductase  trdrd
   L methionine R oxide + Reduced thioredoxin → H2O + L-Methionine + Oxidized thioredoxin  (cytosol)
   Genes: k141_57_29

13. Phosphoribosyl AMP cyclohydrolase, EC 3.5.4.19
   H2O + 1-(5-Phosphoribosyl)-AMP → 1-(5-Phosphoribosyl)-5-[(5-phosphoribosylamino)methylideneamino]imidazole-4-carboxamide  (cytosol)
   Genes: k141_258_29

14. 5 deoxyribos 5 ylhomocysteinase, EC 4.4.1.21
   H2O + S-Ribosyl-L-homocysteine → L-Homocysteine + D-Ribose  (cytosol)

15. Sulfinoalanine decarboxylase, EC 4.1.1.15, 4.1.1.29
   L-Cysteate + H+ → CO2 + Taurine  (cytosol)

16. O succinylhomoserine lyase  methanethiol, EC 4.2.99.9
   Methanethiol + O-Succinyl-L-homoserine → H+ + L-Methionine + Succinate  (cytosol)
   Genes: k141_91_30

17. Tryptophanase  L cysteine, EC 4.4.1.1, 4.4.1.28, 4.4.1.8
   L-Cysteine + H2O → Hydrogen sulfide + Ammonium + Pyruvate  (cytosol)
   Genes: k141_266_26

18. 2 keto 4 methylthiobutyrate transamination
   2-keto-4-methylthiobutyrate + L-Aspartate → L-Methionine + Oxaloacetate  (cytosol)
   Genes: k141_55_15

Genes: k141_184_86, k141_218_15, k141_131_36, k141_42_28, k141_258_30, k141_258_32, k141_42_29, k141_93_65, k141_57_29, k141_258_29, k141_91_30, k141_266_26, k141_55_15

Subsystem: Amino acids and related molecules